A KEGG organism pathway
Organism: Mus pahari (shrew mouse) (Eukaryotes > Animals > Mammals > Rodents)
Derived from the reference map by orthology, which does not show that the pathway is active here.

Reactions:
- epsilon-Caprolactone => 6-Hydroxyhexanoic acid. epsilon-Caprolactone + H2O <=> 6-Hydroxyhexanoic acid (R03751, EC 3.1.1.17). Catalysed by gluconolactonase: Rgn (110313911).
- 6-Hydroxyhexanoic acid => Adipate semialdehyde. 6-Hydroxyhexanoic acid + NADP+ <=> Adipate semialdehyde + NADPH + H+ (R05231, EC 1.1.1.2). Catalysed by alcohol dehydrogenase (NADP+): Akr1a1 (110322723).
- 1-Hydroxymethylnaphthalene => 1-Naphthaldehyde. 1-Hydroxymethylnaphthalene + NAD+ <=> 1-Naphthaldehyde + NADH + H+ (R06917, EC 1.1.1.1). Catalysed by S-(hydroxymethyl)glutathione dehydrogenase / alcohol dehydrogenase: 110319844.
- (2-Naphthyl)methanol => 2-Naphthaldehyde. (2-Naphthyl)methanol + NAD+ <=> 2-Naphthaldehyde + NADH + H+ (R06927, EC 1.1.1.1). Catalysed by S-(hydroxymethyl)glutathione dehydrogenase / alcohol dehydrogenase: 110319844.

Name of this pathway: Degradation of aromatic compounds - Mus pahari (shrew mouse)
KEGG pathway mpah01220
Class: Pathway map
